A KEGG organism pathway
Organism: Flavobacterium agricola (Prokaryotes > Bacteria > Bacteroidota > Flavobacterium)
The steps and any description are KEGG's general ones. This genome's genes are matched to them by orthology.
Only part of this genome's gene assignments is listed here.

## Reactions
Sulfate => Adenylyl sulfate. ATP + Sulfate <=> Diphosphate + Adenylyl sulfate (R00529, EC 2.7.7.4). Catalysed by sulfate adenylyltransferase subunit 1: K5I29_12540; sulfate adenylyltransferase subunit 2: cysD (K5I29_12545).
3'-Phosphoadenylyl sulfate => Sulfite. Thioredoxin + 3'-Phosphoadenylyl sulfate <=> Thioredoxin disulfide + Sulfite + Adenosine 3',5'-bisphosphate (R02021, EC 1.8.4.8). Catalysed by phosphoadenosine phosphosulfate reductase: K5I29_12550.
Sulfite => Hydrogen sulfide. Hydrogen sulfide + 3 NADP+ + 3 H2O <=> Sulfite + 3 NADPH + 3 H+ (R00858, EC 1.8.1.2). Catalysed by sulfite reductase (NADPH) flavoprotein alpha-component: K5I29_06565.

## Other genes on the map
K5I29_03045: DoxX family membrane protein [K05908; EC 1.8.5.2]

This pathway is Sulfur cycle - Flavobacterium agricola.
KEGG pathway fag01320
Class: Pathway map

Sulfur is one of the six most common chemical elements CHNOPS that constitute living organisms. This map shows a biogeochemical cycle of sulfur compounds and how different microorganisms are responsible for chemical transformations under different environments including atmospheric, hydrospheric and lithospheric environments. Details of chemical reactions and responsible enzymes are shown in map00920 for Sulfur metabolism. Here chemical transformations are represented by KEGG modules, including sulfur reduction from elemental sulfur to hydrogen sulfide by sulfur-reducing bacteria and archaea, sulfide oxidation from hydrogen sulfide to elemental sulfur by sulfur-oxidizing phototrophs, sulfur oxidataion from thiosulfate to sulfate by sulfur-oxidizing chemotrophs, dissimilatory sulfate reduction by sulfate-reducing bacteria and archaea, and assimilatory sulfate reduction by both prokaryotes and eukaryotes excluding animals.
